One subsystem of Sphingomonas_sp_MAG_01_testmultiplegenomes (TheMEMOLab/SalmonMicrobialGenomeAtlas_SMGA), a genome-scale metabolic model of an organism or community that the file does not name: 93 reactions and 113 genes.

- ATP + H2O -> ADP + H+ + phosphate in the cytosol. Demand for ATP, Cytosolic, no gene assigned.
- -> DNA replication in the cytosol. DNA replication, encoded by Sphingomonas_sp._MAG_01__testmultiplegenomes.RAST.CDS.1531 or (Sphingomonas_sp._MAG_01__testmultiplegenomes.RAST.CDS.1313 and Sphingomonas_sp._MAG_01__testmultiplegenomes.RAST.CDS.3939 and Sphingomonas_sp._MAG_01__testmultiplegenomes.RAST.CDS.3000 and (Sphingomonas_sp._MAG_01__testmultiplegenomes.RAST.CDS.249 or Sphingomonas_sp._MAG_01__testmultiplegenomes.RAST.CDS.2116) and (Sphingomonas_sp._MAG_01__testmultiplegenomes.RAST.CDS.3821 or Sphingomonas_sp._MAG_01__testmultiplegenomes.RAST.CDS.4008) and Sphingomonas_sp._MAG_01__testmultiplegenomes.RAST.CDS.2570 and Sphingomonas_sp._MAG_01__testmultiplegenomes.RAST.CDS.303 and Sphingomonas_sp._MAG_01__testmultiplegenomes.RAST.CDS.2243 and Sphingomonas_sp._MAG_01__testmultiplegenomes.RAST.CDS.980 and Sphingomonas_sp._MAG_01__testmultiplegenomes.RAST.CDS.979 and Sphingomonas_sp._MAG_01__testmultiplegenomes.RAST.CDS.812 and Sphingomonas_sp._MAG_01__testmultiplegenomes.RAST.CDS.1056 and Sphingomonas_sp._MAG_01__testmultiplegenomes.RAST.CDS.2733 and (Sphingomonas_sp._MAG_01__testmultiplegenomes.RAST.CDS.3690 or Sphingomonas_sp._MAG_01__testmultiplegenomes.RAST.CDS.3680) and Sphingomonas_sp._MAG_01__testmultiplegenomes.RAST.CDS.3576) or Sphingomonas_sp._MAG_01__testmultiplegenomes.RAST.CDS.728 or Sphingomonas_sp._MAG_01__testmultiplegenomes.RAST.CDS.1981.
- -> Protein biosynthesis in the cytosol. Protein biosynthesis, encoded by (Sphingomonas_sp._MAG_01__testmultiplegenomes.RAST.CDS.3145 and Sphingomonas_sp._MAG_01__testmultiplegenomes.RAST.CDS.3598 and Sphingomonas_sp._MAG_01__testmultiplegenomes.RAST.CDS.518 and Sphingomonas_sp._MAG_01__testmultiplegenomes.RAST.CDS.804 and Sphingomonas_sp._MAG_01__testmultiplegenomes.RAST.CDS.1652 and (Sphingomonas_sp._MAG_01__testmultiplegenomes.RAST.CDS.1032 or Sphingomonas_sp._MAG_01__testmultiplegenomes.RAST.CDS.3090) and Sphingomonas_sp._MAG_01__testmultiplegenomes.RAST.CDS.3198 and Sphingomonas_sp._MAG_01__testmultiplegenomes.RAST.CDS.2096 and Sphingomonas_sp._MAG_01__testmultiplegenomes.RAST.CDS.803 and (Sphingomonas_sp._MAG_01__testmultiplegenomes.RAST.CDS.375 or Sphingomonas_sp._MAG_01__testmultiplegenomes.RAST.CDS.1034) and Sphingomonas_sp._MAG_01__testmultiplegenomes.RAST.CDS.1766 and Sphingomonas_sp._MAG_01__testmultiplegenomes.RAST.CDS.1033 and Sphingomonas_sp._MAG_01__testmultiplegenomes.RAST.CDS.517 and (Sphingomonas_sp._MAG_01__testmultiplegenomes.RAST.CDS.3681 or Sphingomonas_sp._MAG_01__testmultiplegenomes.RAST.CDS.3688) and Sphingomonas_sp._MAG_01__testmultiplegenomes.RAST.CDS.520 and Sphingomonas_sp._MAG_01__testmultiplegenomes.RAST.CDS.3851 and (Sphingomonas_sp._MAG_01__testmultiplegenomes.RAST.CDS.2245 or Sphingomonas_sp._MAG_01__testmultiplegenomes.RAST.CDS.3985) and Sphingomonas_sp._MAG_01__testmultiplegenomes.RAST.CDS.1989 and Sphingomonas_sp._MAG_01__testmultiplegenomes.RAST.CDS.1089 and Sphingomonas_sp._MAG_01__testmultiplegenomes.RAST.CDS.1730 and Sphingomonas_sp._MAG_01__testmultiplegenomes.RAST.CDS.848 and Sphingomonas_sp._MAG_01__testmultiplegenomes.RAST.CDS.1039 and Sphingomonas_sp._MAG_01__testmultiplegenomes.RAST.CDS.847 and Sphingomonas_sp._MAG_01__testmultiplegenomes.RAST.CDS.2574 and (Sphingomonas_sp._MAG_01__testmultiplegenomes.RAST.CDS.472 or Sphingomonas_sp._MAG_01__testmultiplegenomes.RAST.CDS.2575) and Sphingomonas_sp._MAG_01__testmultiplegenomes.RAST.CDS.1258 and Sphingomonas_sp._MAG_01__testmultiplegenomes.RAST.CDS.1042 and (Sphingomonas_sp._MAG_01__testmultiplegenomes.RAST.CDS.1059 or Sphingomonas_sp._MAG_01__testmultiplegenomes.RAST.CDS.1143) and Sphingomonas_sp._MAG_01__testmultiplegenomes.RAST.CDS.3385 and (Sphingomonas_sp._MAG_01__testmultiplegenomes.RAST.CDS.1036 or Sphingomonas_sp._MAG_01__testmultiplegenomes.RAST.CDS.377) and Sphingomonas_sp._MAG_01__testmultiplegenomes.RAST.CDS.1081 and Sphingomonas_sp._MAG_01__testmultiplegenomes.RAST.CDS.519 and (Sphingomonas_sp._MAG_01__testmultiplegenomes.RAST.CDS.1963 or Sphingomonas_sp._MAG_01__testmultiplegenomes.RAST.CDS.3621) and Sphingomonas_sp._MAG_01__testmultiplegenomes.RAST.CDS.2448 and Sphingomonas_sp._MAG_01__testmultiplegenomes.RAST.CDS.1654 and Sphingomonas_sp._MAG_01__testmultiplegenomes.RAST.CDS.1655 and (Sphingomonas_sp._MAG_01__testmultiplegenomes.RAST.CDS.355 or Sphingomonas_sp._MAG_01__testmultiplegenomes.RAST.CDS.1651) and Sphingomonas_sp._MAG_01__testmultiplegenomes.RAST.CDS.3089 and Sphingomonas_sp._MAG_01__testmultiplegenomes.RAST.CDS.3499 and Sphingomonas_sp._MAG_01__testmultiplegenomes.RAST.CDS.3147 and Sphingomonas_sp._MAG_01__testmultiplegenomes.RAST.CDS.1090 and Sphingomonas_sp._MAG_01__testmultiplegenomes.RAST.CDS.850 and Sphingomonas_sp._MAG_01__testmultiplegenomes.RAST.CDS.2098 and (Sphingomonas_sp._MAG_01__testmultiplegenomes.RAST.CDS.1037 or Sphingomonas_sp._MAG_01__testmultiplegenomes.RAST.CDS.378) and Sphingomonas_sp._MAG_01__testmultiplegenomes.RAST.CDS.481 and Sphingomonas_sp._MAG_01__testmultiplegenomes.RAST.CDS.1043 and Sphingomonas_sp._MAG_01__testmultiplegenomes.RAST.CDS.3088 and (Sphingomonas_sp._MAG_01__testmultiplegenomes.RAST.CDS.376 or Sphingomonas_sp._MAG_01__testmultiplegenomes.RAST.CDS.1035) and (Sphingomonas_sp._MAG_01__testmultiplegenomes.RAST.CDS.1038 or Sphingomonas_sp._MAG_01__testmultiplegenomes.RAST.CDS.379) and (Sphingomonas_sp._MAG_01__testmultiplegenomes.RAST.CDS.3692 or Sphingomonas_sp._MAG_01__testmultiplegenomes.RAST.CDS.3678) and Sphingomonas_sp._MAG_01__testmultiplegenomes.RAST.CDS.3200 and (Sphingomonas_sp._MAG_01__testmultiplegenomes.RAST.CDS.494 or Sphingomonas_sp._MAG_01__testmultiplegenomes.RAST.CDS.372) and Sphingomonas_sp._MAG_01__testmultiplegenomes.RAST.CDS.2569 and Sphingomonas_sp._MAG_01__testmultiplegenomes.RAST.CDS.3144 and Sphingomonas_sp._MAG_01__testmultiplegenomes.RAST.CDS.1041 and Sphingomonas_sp._MAG_01__testmultiplegenomes.RAST.CDS.2097 and Sphingomonas_sp._MAG_01__testmultiplegenomes.RAST.CDS.3875 and Sphingomonas_sp._MAG_01__testmultiplegenomes.RAST.CDS.1040 and Sphingomonas_sp._MAG_01__testmultiplegenomes.RAST.CDS.2778 and Sphingomonas_sp._MAG_01__testmultiplegenomes.RAST.CDS.528 and Sphingomonas_sp._MAG_01__testmultiplegenomes.RAST.CDS.3503 and Sphingomonas_sp._MAG_01__testmultiplegenomes.RAST.CDS.1962 and Sphingomonas_sp._MAG_01__testmultiplegenomes.RAST.CDS.3532 and (Sphingomonas_sp._MAG_01__testmultiplegenomes.RAST.CDS.3992 or Sphingomonas_sp._MAG_01__testmultiplegenomes.RAST.CDS.3836) and Sphingomonas_sp._MAG_01__testmultiplegenomes.RAST.CDS.1572) or Sphingomonas_sp._MAG_01__testmultiplegenomes.RAST.CDS.3491 or Sphingomonas_sp._MAG_01__testmultiplegenomes.RAST.CDS.3850 or Sphingomonas_sp._MAG_01__testmultiplegenomes.RAST.CDS.2163.
- -> RNA transcription in the cytosol. RNA transcription, encoded by Sphingomonas_sp._MAG_01__testmultiplegenomes.RAST.CDS.849 and Sphingomonas_sp._MAG_01__testmultiplegenomes.RAST.CDS.3772 and Sphingomonas_sp._MAG_01__testmultiplegenomes.RAST.CDS.2821 and (Sphingomonas_sp._MAG_01__testmultiplegenomes.RAST.CDS.3228 or Sphingomonas_sp._MAG_01__testmultiplegenomes.RAST.CDS.2166 or Sphingomonas_sp._MAG_01__testmultiplegenomes.RAST.CDS.3227 or Sphingomonas_sp._MAG_01__testmultiplegenomes.RAST.CDS.2968) and Sphingomonas_sp._MAG_01__testmultiplegenomes.RAST.CDS.1980 and (Sphingomonas_sp._MAG_01__testmultiplegenomes.RAST.CDS.2968 or Sphingomonas_sp._MAG_01__testmultiplegenomes.RAST.CDS.3227 or Sphingomonas_sp._MAG_01__testmultiplegenomes.RAST.CDS.2166 or Sphingomonas_sp._MAG_01__testmultiplegenomes.RAST.CDS.3228) and Sphingomonas_sp._MAG_01__testmultiplegenomes.RAST.CDS.2447.
Boundary reactions, cytosol, leaves the system: 5-deoxyribose; Hydroquinone; KDO(2)-lipid IV(A) with laurate.
Boundary reactions, extracellular space, both ways: meso-2,6-Diaminoheptanedioate; 2-Hydroxyphenylacetate; 4-hydroxybenzoate; Acetaldehyde; N-acetyl-D-glucosamine; Adenosine; Adenosylcobalamin; D-Arabinose; Arbutin; L-arginine; L-aspartate; Biotin; calcium(2+); Cob(I)alamin; Cadmium; Citrate; Chloride; Carbon dioxide; Co2+; Cu2+; Cytidine; 2-deoxyadenosine; Deoxycytidine; Deoxyguanosine; Deoxyinosine; Deoxyuridine; Ethanol; Fe2+; Fe3+; D-Fructose; L-fucose; Fumarate; galactitol; D-Galacturonate; D-Glucosamine; glycolaldehyde; D-glucose; D-glucuronate; L-glutamate; proton; Water; Hexadecanoate (n-C16:0); L-isoleucine; Inosine; potassium; L-leucine; D-Malate; Maltose; D-Mannose; L-methionine; magnesium; Mn2+; D-Mannitol; Sodium; Ammonium; nickel; NMN; Nitrite; Nitrate; O2; octadecanoate (n-C18:0); L-phenylalanine; Protoheme; hydrogenphosphate; (R)-Pantothenate; Diphosphate; Putrescine; Pyridoxal; Riboflavin; Salicin; D-glucitol; Siroheme; sulfate; Spermidine; Succinate; Sucrose; Thiamin; Thymidine; Trehalose; L-tryptophan; tetradecanoate (n-C14:0); Uridine; L-valine; aldehydo-D-xylose; Zinc.
Boundary reactions, cytosol, both ways: Produced biomass.

Genes: Sphingomonas_sp._MAG_01__testmultiplegenomes.RAST.CDS.1531, Sphingomonas_sp._MAG_01__testmultiplegenomes.RAST.CDS.1313, Sphingomonas_sp._MAG_01__testmultiplegenomes.RAST.CDS.3939, Sphingomonas_sp._MAG_01__testmultiplegenomes.RAST.CDS.3000, Sphingomonas_sp._MAG_01__testmultiplegenomes.RAST.CDS.249, Sphingomonas_sp._MAG_01__testmultiplegenomes.RAST.CDS.2116, Sphingomonas_sp._MAG_01__testmultiplegenomes.RAST.CDS.3821, Sphingomonas_sp._MAG_01__testmultiplegenomes.RAST.CDS.4008, Sphingomonas_sp._MAG_01__testmultiplegenomes.RAST.CDS.2570, Sphingomonas_sp._MAG_01__testmultiplegenomes.RAST.CDS.303, Sphingomonas_sp._MAG_01__testmultiplegenomes.RAST.CDS.2243, Sphingomonas_sp._MAG_01__testmultiplegenomes.RAST.CDS.980, Sphingomonas_sp._MAG_01__testmultiplegenomes.RAST.CDS.979, Sphingomonas_sp._MAG_01__testmultiplegenomes.RAST.CDS.812, Sphingomonas_sp._MAG_01__testmultiplegenomes.RAST.CDS.1056, Sphingomonas_sp._MAG_01__testmultiplegenomes.RAST.CDS.2733, Sphingomonas_sp._MAG_01__testmultiplegenomes.RAST.CDS.3690, Sphingomonas_sp._MAG_01__testmultiplegenomes.RAST.CDS.3680, Sphingomonas_sp._MAG_01__testmultiplegenomes.RAST.CDS.3576, Sphingomonas_sp._MAG_01__testmultiplegenomes.RAST.CDS.728, Sphingomonas_sp._MAG_01__testmultiplegenomes.RAST.CDS.1981, Sphingomonas_sp._MAG_01__testmultiplegenomes.RAST.CDS.3145, Sphingomonas_sp._MAG_01__testmultiplegenomes.RAST.CDS.3598, Sphingomonas_sp._MAG_01__testmultiplegenomes.RAST.CDS.518, Sphingomonas_sp._MAG_01__testmultiplegenomes.RAST.CDS.804, Sphingomonas_sp._MAG_01__testmultiplegenomes.RAST.CDS.1652, Sphingomonas_sp._MAG_01__testmultiplegenomes.RAST.CDS.1032, Sphingomonas_sp._MAG_01__testmultiplegenomes.RAST.CDS.3090, Sphingomonas_sp._MAG_01__testmultiplegenomes.RAST.CDS.3198, Sphingomonas_sp._MAG_01__testmultiplegenomes.RAST.CDS.2096, Sphingomonas_sp._MAG_01__testmultiplegenomes.RAST.CDS.803, Sphingomonas_sp._MAG_01__testmultiplegenomes.RAST.CDS.375, Sphingomonas_sp._MAG_01__testmultiplegenomes.RAST.CDS.1034, Sphingomonas_sp._MAG_01__testmultiplegenomes.RAST.CDS.1766, Sphingomonas_sp._MAG_01__testmultiplegenomes.RAST.CDS.1033, Sphingomonas_sp._MAG_01__testmultiplegenomes.RAST.CDS.517, Sphingomonas_sp._MAG_01__testmultiplegenomes.RAST.CDS.3681, Sphingomonas_sp._MAG_01__testmultiplegenomes.RAST.CDS.3688, Sphingomonas_sp._MAG_01__testmultiplegenomes.RAST.CDS.520, Sphingomonas_sp._MAG_01__testmultiplegenomes.RAST.CDS.3851, Sphingomonas_sp._MAG_01__testmultiplegenomes.RAST.CDS.2245, Sphingomonas_sp._MAG_01__testmultiplegenomes.RAST.CDS.3985, Sphingomonas_sp._MAG_01__testmultiplegenomes.RAST.CDS.1989, Sphingomonas_sp._MAG_01__testmultiplegenomes.RAST.CDS.1089, Sphingomonas_sp._MAG_01__testmultiplegenomes.RAST.CDS.1730, Sphingomonas_sp._MAG_01__testmultiplegenomes.RAST.CDS.848, Sphingomonas_sp._MAG_01__testmultiplegenomes.RAST.CDS.1039, Sphingomonas_sp._MAG_01__testmultiplegenomes.RAST.CDS.847, Sphingomonas_sp._MAG_01__testmultiplegenomes.RAST.CDS.2574, Sphingomonas_sp._MAG_01__testmultiplegenomes.RAST.CDS.472, Sphingomonas_sp._MAG_01__testmultiplegenomes.RAST.CDS.2575, Sphingomonas_sp._MAG_01__testmultiplegenomes.RAST.CDS.1258, Sphingomonas_sp._MAG_01__testmultiplegenomes.RAST.CDS.1042, Sphingomonas_sp._MAG_01__testmultiplegenomes.RAST.CDS.1059, Sphingomonas_sp._MAG_01__testmultiplegenomes.RAST.CDS.1143, Sphingomonas_sp._MAG_01__testmultiplegenomes.RAST.CDS.3385, Sphingomonas_sp._MAG_01__testmultiplegenomes.RAST.CDS.1036, Sphingomonas_sp._MAG_01__testmultiplegenomes.RAST.CDS.377, Sphingomonas_sp._MAG_01__testmultiplegenomes.RAST.CDS.1081, Sphingomonas_sp._MAG_01__testmultiplegenomes.RAST.CDS.519, Sphingomonas_sp._MAG_01__testmultiplegenomes.RAST.CDS.1963, Sphingomonas_sp._MAG_01__testmultiplegenomes.RAST.CDS.3621, Sphingomonas_sp._MAG_01__testmultiplegenomes.RAST.CDS.2448, Sphingomonas_sp._MAG_01__testmultiplegenomes.RAST.CDS.1654, Sphingomonas_sp._MAG_01__testmultiplegenomes.RAST.CDS.1655, Sphingomonas_sp._MAG_01__testmultiplegenomes.RAST.CDS.355, Sphingomonas_sp._MAG_01__testmultiplegenomes.RAST.CDS.1651, Sphingomonas_sp._MAG_01__testmultiplegenomes.RAST.CDS.3089, Sphingomonas_sp._MAG_01__testmultiplegenomes.RAST.CDS.3499, Sphingomonas_sp._MAG_01__testmultiplegenomes.RAST.CDS.3147, Sphingomonas_sp._MAG_01__testmultiplegenomes.RAST.CDS.1090, Sphingomonas_sp._MAG_01__testmultiplegenomes.RAST.CDS.850, Sphingomonas_sp._MAG_01__testmultiplegenomes.RAST.CDS.2098, Sphingomonas_sp._MAG_01__testmultiplegenomes.RAST.CDS.1037, Sphingomonas_sp._MAG_01__testmultiplegenomes.RAST.CDS.378, Sphingomonas_sp._MAG_01__testmultiplegenomes.RAST.CDS.481, Sphingomonas_sp._MAG_01__testmultiplegenomes.RAST.CDS.1043, Sphingomonas_sp._MAG_01__testmultiplegenomes.RAST.CDS.3088, Sphingomonas_sp._MAG_01__testmultiplegenomes.RAST.CDS.376, Sphingomonas_sp._MAG_01__testmultiplegenomes.RAST.CDS.1035, Sphingomonas_sp._MAG_01__testmultiplegenomes.RAST.CDS.1038, Sphingomonas_sp._MAG_01__testmultiplegenomes.RAST.CDS.379, Sphingomonas_sp._MAG_01__testmultiplegenomes.RAST.CDS.3692, Sphingomonas_sp._MAG_01__testmultiplegenomes.RAST.CDS.3678, Sphingomonas_sp._MAG_01__testmultiplegenomes.RAST.CDS.3200, Sphingomonas_sp._MAG_01__testmultiplegenomes.RAST.CDS.494, Sphingomonas_sp._MAG_01__testmultiplegenomes.RAST.CDS.372, Sphingomonas_sp._MAG_01__testmultiplegenomes.RAST.CDS.2569, Sphingomonas_sp._MAG_01__testmultiplegenomes.RAST.CDS.3144, Sphingomonas_sp._MAG_01__testmultiplegenomes.RAST.CDS.1041, Sphingomonas_sp._MAG_01__testmultiplegenomes.RAST.CDS.2097, Sphingomonas_sp._MAG_01__testmultiplegenomes.RAST.CDS.3875, Sphingomonas_sp._MAG_01__testmultiplegenomes.RAST.CDS.1040, Sphingomonas_sp._MAG_01__testmultiplegenomes.RAST.CDS.2778, Sphingomonas_sp._MAG_01__testmultiplegenomes.RAST.CDS.528, Sphingomonas_sp._MAG_01__testmultiplegenomes.RAST.CDS.3503, Sphingomonas_sp._MAG_01__testmultiplegenomes.RAST.CDS.1962, Sphingomonas_sp._MAG_01__testmultiplegenomes.RAST.CDS.3532, Sphingomonas_sp._MAG_01__testmultiplegenomes.RAST.CDS.3992, Sphingomonas_sp._MAG_01__testmultiplegenomes.RAST.CDS.3836, Sphingomonas_sp._MAG_01__testmultiplegenomes.RAST.CDS.1572, Sphingomonas_sp._MAG_01__testmultiplegenomes.RAST.CDS.3491, Sphingomonas_sp._MAG_01__testmultiplegenomes.RAST.CDS.3850, Sphingomonas_sp._MAG_01__testmultiplegenomes.RAST.CDS.2163, Sphingomonas_sp._MAG_01__testmultiplegenomes.RAST.CDS.849, Sphingomonas_sp._MAG_01__testmultiplegenomes.RAST.CDS.3772, Sphingomonas_sp._MAG_01__testmultiplegenomes.RAST.CDS.2821, Sphingomonas_sp._MAG_01__testmultiplegenomes.RAST.CDS.3228, Sphingomonas_sp._MAG_01__testmultiplegenomes.RAST.CDS.2166, Sphingomonas_sp._MAG_01__testmultiplegenomes.RAST.CDS.3227, Sphingomonas_sp._MAG_01__testmultiplegenomes.RAST.CDS.2968, Sphingomonas_sp._MAG_01__testmultiplegenomes.RAST.CDS.1980, Sphingomonas_sp._MAG_01__testmultiplegenomes.RAST.CDS.2447

Subsystem: Exchange/demand reaction